One subsystem of 2702.180 (emmamglass/Gardnerella_Pangenome), a genome-scale metabolic model of Gardnerella vaginalis: 67 reactions and 76 genes.
The model file names no subsystems; reactions are grouped by the subsystem or pathway that their identifiers have in BiGG, VMH, KEGG or MetaCyc, so a group may be only a fragment of its pathway.
Gene identifiers with a prefix, such as gva:HMPREF0424_0176, appear to be sequence matches in KEGG and can belong to other species.

- GDP + trdrd <=> dGDP + H2O + trdox in the cytosol. 2'-Deoxyguanosine 5'-diphosphate:oxidized-thioredoxin (EC 1.17.4.1), encoded by gva:HMPREF0424_0176 or gva:HMPREF0424_0177 or mev:Metev_0772 or jpo:G7058_09485.
- ATP + H+ + dGMP <=> ADP + dGDP in the cytosol. Dgmp Phosphotransferase (EC 2.7.4.12, 2.7.4.8), encoded by gvg:HMPREF0421_20760.
- Phosphoenolpyruvate + H+ + dGDP <=> Pyruvate + dGTP in the cytosol. dATP:pyruvate O2-phosphotransferase (EC 2.7.1.40), encoded by gvg:HMPREF0421_20976.
- GDP + Phosphoenolpyruvate + H+ <=> Pyruvate + GTP in the cytosol. GTP:pyruvate 2-O-phosphotransferase (EC 2.7.1.40), encoded by gvg:HMPREF0421_20976.
- Phosphoenolpyruvate + H+ + dADP <=> Pyruvate + dATP in the cytosol. dATP:pyruvate 2-O-phosphotransferase (EC 2.7.1.40), encoded by gvg:HMPREF0421_20976.
- H2O + dGTP => dGMP + PPi + 2 H+ in the cytosol. 2'-Deoxyguanosine 5'-triphosphate diphosphohydrolase (EC 3.6.1.-, 3.6.1.19), encoded by gvh:HMPREF9231_1158 or cst:CLOST_0588.
- H2O + dGMP => Phosphate + Deoxyguanosine in the cytosol. 2'-Deoxyguanosine 5'-monophosphate phosphohydrolase (EC 3.1.3.5), encoded by bih:BIP78_1623.
- H2O + dGTP <=> Deoxyguanosine + Triphosphate + H+ in the cytosol. dGTP triphosphohydrolase (EC 3.1.5.1), encoded by gvg:HMPREF0421_20910.
- ADP + trdrd <=> dADP + H2O + trdox in the cytosol. 2'-Deoxyadenosine 5'-diphosphate:oxidized-thioredoxin (EC 1.17.4.1), encoded by gva:HMPREF0424_0176 or gva:HMPREF0424_0177 or mev:Metev_0772 or jpo:G7058_09485.
- dAMP + ATP + H+ <=> ADP + dADP in the cytosol. Atp:Damp Phosphotransferase (EC 2.7.4.11, 2.7.4.3), encoded by gvg:HMPREF0421_21262.
- L-Aspartate + 5'-Phosphoribosyl-4-carboxy-5-aminoimidazole + ATP => SAICAR + ADP + Phosphate + 2 H+ in the cytosol. Phosphoribosylaminoimidazole-Succinocarboxamide Synthetase (EC 6.3.2.6), encoded by gvh:HMPREF9231_0695.
- SAICAR <=> Fumarate + AICAR in the cytosol. 6-N-(1,2-Dicarboxyethyl)Amp Amp-Lyase (EC 4.3.2.2), encoded by gvg:HMPREF0421_20644.
- Adenylosuccinate <=> AMP + Fumarate in the cytosol. 6-N-(1,2-dicarboxyethyl)AMP AMP-lyase (EC 4.3.2.2), encoded by gvg:HMPREF0421_20644.
- 10-Formyltetrahydrofolate + AICAR <=> FAICAR + Tetrahydrofolate in the cytosol. 10-Formyltetrahydrofolate:5'-phosphoribosyl-5-amino-4- (EC 2.1.2.3), encoded by gvh:HMPREF9231_0718.
- 10-Formyltetrahydrofolate + GAR <=> H+ + Tetrahydrofolate + N-Formyl-GAR in the cytosol. Phosphoribosylglycinamide Formyltransferase (EC 2.1.2.2), encoded by gvg:HMPREF0421_20872.
- H2O + ATP + L-Glutamine + N-Formyl-GAR => ADP + Phosphate + L-Glutamate + H+ + 5'-Phosphoribosylformylglycinamidine in the cytosol. Phosphoribosylformylglycinamidine Synthase (EC 6.3.5.3), encoded by gvh:HMPREF9231_0694.
- ATP + 5'-Phosphoribosylformylglycinamidine <=> ADP + Phosphate + H+ + AIR in the cytosol. Phosphoribosylformylglycinamidine Cyclo-Ligase (EC 6.3.3.1), encoded by gva:HMPREF0424_1033 or clt:CM240_2724 or ruk:A4V00_16220 or erm:EYR00_11420.
- ATP + H2CO3 + AIR => 5-phosphoribosyl-5-carboxyaminoimidazole + ADP + Phosphate + 2 H+ in the cytosol. 5-Amino-1-(5-Phospho-D-Ribosyl)Imidazole:Carbon-Dioxide Ligase (Adp-Forming) (EC 6.3.4.18), encoded by gvg:HMPREF0421_20882.
- FAICAR => H2O + IMP in the cytosol. IMP 1,2-hydrolase (decyclizing) (EC 2.1.2.3, 3.5.4.10), encoded by gvh:HMPREF9231_0718.
- H2O + NAD + IMP <=> NADH + H+ + XMP in the cytosol. IMP dehydrogenase (EC 1.1.1.205), encoded by gvh:HMPREF9231_0768 or gvg:HMPREF0421_20943 or bed:BTURN675_524.
- H2O + XMP => Phosphate + Xanthosine in the cytosol. Xanthosine 5'-Phosphate Phosphohydrolase (EC 3.1.3.5), encoded by bih:BIP78_1623.
- Xanthosine + H2O <=> XAN + D-Ribose in the cytosol. RXN0-363 (EC 3.2.2.1, 3.2.2.8), encoded by gvh:HMPREF9231_1032 or gvg:HMPREF0421_21146 or gva:HMPREF0424_0577 or gva:HMPREF0424_1044 or bbv:HMPREF9228_1466.
- PRPP + XAN => PPi + H+ + XMP in the cytosol. Xmp:Pyrophosphate Phosphoribosyltransferase (EC 2.4.2.22, 2.4.2.8), encoded by gvh:HMPREF9231_0433 or gvg:HMPREF0421_20441.
- ATP + NH3 + XMP => PPi + AMP + 3 H+ + GMP in the cytosol. Gmp Synthetase (EC 6.3.4.1, 6.3.5.2), encoded by gvh:HMPREF9231_0973.
- ATP + H+ + GMP <=> ADP + GDP in the cytosol. Guanylate Kinase (EC 2.7.4.8), encoded by gvg:HMPREF0421_20760.
- H2O + GMP <=> Phosphate + Guanosine in the cytosol. 5'-AMP nucleotidase (EC 3.1.3.5), encoded by bih:BIP78_1623.
- Guanosine + H2O <=> Guanine + beta-D-Ribofuranose in the cytosol. Guanosine ribohydrolase (EC 3.2.2.1), encoded by gvh:HMPREF9231_1032 or gvg:HMPREF0421_21146 or gva:HMPREF0424_0577 or gva:HMPREF0424_1044 or bbv:HMPREF9228_1466.
- PRPP + Guanine => PPi + H+ + GMP in the cytosol. Diphosphate 5-Phospho-Alpha-D-Ribosyltransferase (EC 2.4.2.22, 2.4.2.7, 2.4.2.8), encoded by syf:Synpcc7942_2454 or gvg:HMPREF0421_20854 or psl:Psta_3613 or gvh:HMPREF9231_0433 or gvg:HMPREF0421_20441.
- Inosine + H2O <=> HYXN + beta-D-Ribofuranose in the cytosol. Inosinase (EC 3.2.2.1, 3.2.2.2), encoded by gvh:HMPREF9231_1032 or gvg:HMPREF0421_21146 or gva:HMPREF0424_0577 or gva:HMPREF0424_1044 or bbv:HMPREF9228_1466.
- PRPP + HYXN => PPi + H+ + IMP in the cytosol. Hypoxanthine Phosphoribosyltransferase (EC 2.4.2.8), encoded by gvg:HMPREF0421_20441.
- GTP + L-Aspartate + IMP => Adenylosuccinate + Phosphate + GDP + 2 H+ in the cytosol. ADENYLOSUCCINATE-SYNTHASE-RXN (EC 6.3.4.4), encoded by gvh:HMPREF9231_1337.
- H2O + IMP <=> Phosphate + Inosine in the cytosol. 5'-AMP nucleotidase (EC 3.1.3.5, 3.1.3.99), encoded by bih:BIP78_1623.
- Adenosine + H2O <=> Adenine + beta-D-Ribofuranose in the cytosol. N-Ribosyladenine Ribohydrolase (EC 3.2.2.1, 3.2.2.7), encoded by gvh:HMPREF9231_1032 or gvg:HMPREF0421_21146 or gva:HMPREF0424_0577 or gva:HMPREF0424_1044 or bbv:HMPREF9228_1466.
- PRPP + Adenine => PPi + AMP + H+ in the cytosol. ADENPRIBOSYLTRAN-RXN (EC 2.4.2.7, 2.4.2.8), encoded by syf:Synpcc7942_2454 or gvg:HMPREF0421_20854 or psl:Psta_3613 or gvg:HMPREF0421_20441.
- H2O + AMP <=> alpha-D-Ribose 5-phosphate + Adenine in the cytosol. Amp Phosphoribohydrolase (EC 3.2.2.4), encoded by prag:EKN56_03970.
- H2O + ATP + L-Glutamine + XMP => PPi + AMP + L-Glutamate + 3 H+ + GMP in the cytosol. GMP synthase (EC 6.3.5.2), encoded by gvh:HMPREF9231_0973.
- PPi => dATP in the cytosol. Deoxyadenosine 5'-Triphosphate:Dna Deoxynucleotidyltransferase (Dna-Directed) (EC 2.7.7.7), encoded by gvh:HMPREF9231_1326 or sphd:HY78_02190 or gvh:HMPREF9231_0991 or hho:HydHO_0530 or gvh:HMPREF9231_0002 or sti:Sthe_0940 or gvg:HMPREF0421_21184 or gvh:HMPREF9231_0826 or stek:AXG53_12625 or gvg:HMPREF0421_20519 or gvh:HMPREF9231_1282.
- PPi => dGTP in the cytosol. Deoxyguanosine 5'-Triphosphate:Dna Deoxynucleotidyltransferase (Dna-Directed) (EC 2.7.7.7), encoded by gvh:HMPREF9231_1326 or sphd:HY78_02190 or gvh:HMPREF9231_0991 or hho:HydHO_0530 or gvh:HMPREF9231_0002 or sti:Sthe_0940 or gvg:HMPREF0421_21184 or gvh:HMPREF9231_0826 or stek:AXG53_12625 or gvg:HMPREF0421_20519 or gvh:HMPREF9231_1282.
- 5'-Phosphoribosyl-4-carboxy-5-aminoimidazole => 5-phosphoribosyl-5-carboxyaminoimidazole + H+ in the cytosol. 5-carboxyamino-1-(5-phospho-D-ribosyl)imidazole carboxymutase (EC 5.4.99.18), encoded by gvg:HMPREF0421_20883.
- dITP + H2O => dIMP + PPi + 2 H+ in the cytosol. 2'-Deoxyinosine-5'-triphosphate pyrophosphohydrolase (EC 3.6.1.-, 3.6.1.19), encoded by gvh:HMPREF9231_1158 or cst:CLOST_0588.
- GTP + H2O => GMP + PPi + 2 H+ in the cytosol. GTP diphosphohydrolase (diphosphate-forming) (EC 3.6.1.19, 3.6.1.8), encoded by gvh:HMPREF9231_1158 or cst:CLOST_0588.
- ITP + H2O => IMP + PPi + 2 H+ in the cytosol. Inosine 5'-triphosphate pyrophosphohydrolase (EC 3.6.1.-, 3.6.1.19, 3.6.1.8), encoded by gvh:HMPREF9231_1158 or cst:CLOST_0588.
- APS + PPi => ATP + Sulfate in the cytosol. Sulfate Adenylyltransferase (EC 2.7.7.4), encoded by rpe:RPE_1761 or abs:AZOBR_140268 or rpd:RPD_1153 or gak:X907_0578 or pmob:HG718_01310 or azt:TSH58p_03810.
- ATP + APS <=> 3-phosphoadenylylsulfate + ADP + H+ in the cytosol. Adenylylsulfate Kinase (EC 2.7.1.25), encoded by rpe:RPE_1761 or abs:AZOBR_140268 or rpd:RPD_1153 or gak:X907_0578 or pmob:HG718_01310 or azt:TSH58p_03810.
- 5-Amino-4-imidazolecarboxyamide + PRPP => AICAR + PPi + H+ in the cytosol. 1-(5'-Phosphoribosyl)-5-Amino-4-Imidazolecarboxamide:Pyrophosphate Phosphoribosyltransferase (EC 2.4.2.7), encoded by syf:Synpcc7942_2454 or gvg:HMPREF0421_20854 or psl:Psta_3613.
- H2O + ATP => ADP + Phosphate + H+ in the cytosol. 3.6.4.9-RXN (EC 3.6.1.15, 3.6.1.3, 3.6.1.5), encoded by ssm:Spirs_3273 or cmq:B840_02390 or cki:Calkr_2296.
- Phosphate => GDP in the cytosol. Polyribonucleotide:Phosphate Guanylyltransferase (EC 2.7.7.8), encoded by gvg:HMPREF0421_20335.
- Phosphate => ADP in the cytosol. Polyribonucleotide:Phosphate Adenylyltransferase (EC 2.7.7.8), encoded by gvg:HMPREF0421_20335.
- PPi => ATP in the cytosol. AMP polynucleotidylexotransferase (EC 2.7.7.19, 2.7.7.48, 2.7.7.6), encoded by gvh:HMPREF9231_0803 or gvg:HMPREF0421_21258 or gvg:HMPREF0421_21209 or gvg:HMPREF0421_21208.
- PPi => GTP in the cytosol. Gtp:Rna Guanylyltransferase (Dna-Directed) (EC 2.7.7.48, 2.7.7.6), encoded by gvh:HMPREF9231_0803 or gvg:HMPREF0421_21258 or gvg:HMPREF0421_21209 or gvg:HMPREF0421_21208.
- ATP + GTP <=> AMP + 2 H+ + Guanosine 5'-triphosphate,3'-diphosphate in the cytosol. Gtp Diphosphokinase (EC 2.7.6.5), encoded by gvg:HMPREF0421_21112 or gvh:HMPREF9231_0928.
- Guanosine 5'-triphosphate,3'-diphosphate + H2O => Guanosine 3',5'-bis(diphosphate) + Phosphate + H+ in the cytosol. Guanosine-5'-Triphosphate,3'-Diphosphate Pyrophosphatase (EC 3.6.1.11, 3.6.1.40), encoded by gvg:HMPREF0421_20721.
- H2O + Guanosine 3',5'-bis(diphosphate) => PPi + GDP in the cytosol. Guanosine-3',5'-bis(diphosphate) 3'-pyrophosphohydrolase (EC 3.1.7.2), encoded by gvh:HMPREF9231_0928.
- ATP + APS => AppppA + Sulfate + H+ in the cytosol. APS:ATP adenylyltransferase (EC 2.7.7.53), encoded by sta:STHERM_c10710.
- H2O + AppppA <=> ATP + AMP + H+ in the cytosol. P1,P4-Bis(5'-Adenosyl)-Tetraphosphate Adenylohydrolase (EC 3.6.1.17, 3.6.1.61), encoded by pas:Pars_2202.
- ATP + ADP => Phosphate + H+ + AppppA in the cytosol. ADP:ATP adenylyltransferase (EC 2.7.7.53), encoded by sta:STHERM_c10710.
- ATP + AMP + H+ <=> 2 ADP in the cytosol. Adenylokinase (EC 2.7.4.3), encoded by gvg:HMPREF0421_21262.
- ATP => cAMP + PPi + H+ in the cytosol. Adenylate Cyclase, Nucleus (EC 4.6.1.1), encoded by same:SAMCFNEI73_pA0217 or arp:NIES39_A07050 or ter:Tery_3412 or lfs:HFV01_24045 or aba:Acid345_2395.
- GTP => cGMP + PPi + H+ in the cytosol. Guanylate Cyclase, Nucleus (EC 4.6.1.1, 4.6.1.2), encoded by same:SAMCFNEI73_pA0217 or arp:NIES39_A07050 or ter:Tery_3412 or lfs:HFV01_24045 or aba:Acid345_2395.
- H2O + AMP => Phosphate + Adenosine in the cytosol. 5'-Nucleotidase (EC 3.1.3.5), encoded by bih:BIP78_1623.
- H2O + dAMP => Deoxyadenosine + Phosphate in the cytosol. 2'-Deoxyadenosine 5'-monophosphate phosphohydrolase (EC 3.1.3.5), encoded by bih:BIP78_1623.
- XppppX + H2O => H+ + XMP + XTP in the cytosol. P1,P4-Bis(5'-nucleosyl)-tetraphosphate nucleotidohydrolase (EC 3.6.1.17), encoded by pas:Pars_2202.
- XTP + H2O => XMP + PPi + 2 H+ in the cytosol. XTP pyrophosphohydrolase (EC 3.6.1.-, 3.6.1.19, 3.6.1.66), encoded by gvh:HMPREF9231_1158 or cst:CLOST_0588.
- GppppG + H2O => GTP + H+ + GMP in the cytosol. Bis(5'-Nucleosyl)-Tetraphosphatase (Asymmetrical) (EC 3.6.1.17), encoded by pas:Pars_2202.
- ADPribose + H2O => AMP + 2 H+ + ribose-5-phosphate in the cytosol. Adp-Ribose Pyrophosphatase (EC 3.6.1.-, 3.6.1.13, 3.6.1.21), encoded by abf:AMK58_07700.
- H2O + L-Glutamine + PRPP => PPi + L-Glutamate + H+ + 5-Phosphoribosylamine in the cytosol. Glutamine Ribosylpyrophosphate 5-Phosphate Amidotransferase (EC 2.4.2.14), encoded by gvg:HMPREF0421_20875.
- 5-Phosphoribosylamine + ATP + Glycine => ADP + Phosphate + H+ + GAR in the cytosol. Phosphoribosylglycinamide Synthetase (EC 6.3.4.13), encoded by gvg:HMPREF0421_20877.

Genes: gva:HMPREF0424_1033, clt:CM240_2724, ruk:A4V00_16220, erm:EYR00_11420, gva:HMPREF0424_0176, gva:HMPREF0424_0177, mev:Metev_0772, jpo:G7058_09485, gvg:HMPREF0421_20721, gvh:HMPREF9231_0695, gvh:HMPREF9231_1326, sphd:HY78_02190, gvh:HMPREF9231_0991, hho:HydHO_0530, gvh:HMPREF9231_0002, sti:Sthe_0940, gvg:HMPREF0421_21184, gvh:HMPREF9231_0826, stek:AXG53_12625, gvg:HMPREF0421_20519, gvh:HMPREF9231_1282, gvg:HMPREF0421_20883, gvh:HMPREF9231_1158, cst:CLOST_0588, rpe:RPE_1761, abs:AZOBR_140268, rpd:RPD_1153, gak:X907_0578, pmob:HG718_01310, azt:TSH58p_03810, syf:Synpcc7942_2454, gvg:HMPREF0421_20854, psl:Psta_3613, gvg:HMPREF0421_20441, gvh:HMPREF9231_0433, prag:EKN56_03970, ssm:Spirs_3273, cmq:B840_02390, cki:Calkr_2296, gvg:HMPREF0421_20335, gvh:HMPREF9231_0803, gvg:HMPREF0421_21258, gvg:HMPREF0421_21209, gvg:HMPREF0421_21208, gvg:HMPREF0421_20760, gvh:HMPREF9231_0768, gvg:HMPREF0421_20943, bed:BTURN675_524, gvg:HMPREF0421_21112, gvh:HMPREF9231_0928, gvg:HMPREF0421_20872, gvg:HMPREF0421_20910, sta:STHERM_c10710, gvh:HMPREF9231_1032, gvg:HMPREF0421_21146, gva:HMPREF0424_0577, gva:HMPREF0424_1044, bbv:HMPREF9228_1466, gvg:HMPREF0421_21262, gvh:HMPREF9231_1337, same:SAMCFNEI73_pA0217, arp:NIES39_A07050, ter:Tery_3412, lfs:HFV01_24045, aba:Acid345_2395, gvh:HMPREF9231_0718, bih:BIP78_1623, gvh:HMPREF9231_0973, gvg:HMPREF0421_20976, gvg:HMPREF0421_20882, gvg:HMPREF0421_20644, gvg:HMPREF0421_20877, pas:Pars_2202, gvh:HMPREF9231_0694, abf:AMK58_07700, gvg:HMPREF0421_20875

Subsystem: Purine metabolism